A KEGG organism pathway
Organism: Salinibacterium sp. UTAS2018 (Prokaryotes > Bacteria > Actinomycetota > Salinibacterium)
Genes are placed on KEGG's reference pathway by orthology. The organism may not use every step.
Only part of this genome's gene assignments is listed here.

[Reactions]
L-Tyrosine <=> 3-(4-Hydroxyphenyl)pyruvate. L-Tyrosine + 2-Oxoglutarate <=> 3-(4-Hydroxyphenyl)pyruvate + L-Glutamate (R00734, EC 2.6.1.1, 2.6.1.9). Catalysed by aspartate aminotransferase: ESZ53_12035; histidinol-phosphate aminotransferase: ESZ53_00150, hisC (ESZ53_09440).
3,4-Dihydroxyphenylacetate <=> 2-Hydroxy-5-carboxymethylmuconate semialdehyde. 3,4-Dihydroxyphenylacetate + Oxygen <=> 2-Hydroxy-5-carboxymethylmuconate semialdehyde (R03303, EC 1.13.11.15). Catalysed by 3,4-dihydroxyphenylacetate 2,3-dioxygenase: ESZ53_13895.
Succinate semialdehyde => Succinate. Succinate semialdehyde + NAD+ + H2O <=> Succinate + NADH + H+ (R00713, EC 1.2.1.16). Catalysed by succinate-semialdehyde dehydrogenase / glutarate-semialdehyde dehydrogenase: ESZ53_02275, ESZ53_08720, ESZ53_08735, ESZ53_10265, ESZ53_13640.
Succinate semialdehyde => Succinate. Succinate semialdehyde + NADP+ + H2O <=> Succinate + NADPH + H+ (R00714, EC 1.2.1.16, 1.2.1.79). Catalysed by succinate-semialdehyde dehydrogenase / glutarate-semialdehyde dehydrogenase: ESZ53_02275, ESZ53_08720, ESZ53_08735, ESZ53_10265, ESZ53_13640.
3,4-Dihydroxyphenylethyleneglycol <=> 3,4-Dihydroxymandelaldehyde. 3,4-Dihydroxyphenylethyleneglycol + NAD+ <=> 3,4-Dihydroxymandelaldehyde + NADH + H+ (R04880, EC 1.1.1.1). Catalysed by alcohol dehydrogenase, propanol-preferring: ESZ53_01825, ESZ53_02280.

This pathway is Tyrosine metabolism - Salinibacterium sp. UTAS2018.
KEGG pathway sala00350
Class: Metabolism > Amino acid metabolism
